One subsystem of 1655.52 (emmamglass/PATHGENN), a genome-scale metabolic model of Actinomyces naeslundii: 8 reactions and 9 genes.
The model file names no subsystems; reactions are grouped by the subsystem or pathway that their identifiers have in BiGG, VMH, KEGG or MetaCyc, so a group may be only a fragment of its pathway.
The model names genes by KEGG entries, such as ane:AN27039_0967. These are probably homologs, not this organism's own genes.

1. 2.7.1.35 (Plastidal), EC 2.7.1.-
   Pyridoxol + ATP ⇌ Pyridoxine phosphate + ADP + H+  (cytosol)
   Genes: ane:AN27039_0967

2. 2.7.1.35 (Plastidal)
   PM + ATP ⇌ Pyridoxamine phosphate + ADP + H+  (cytosol)
   Genes: ane:AN27039_0967

3. O-Phospho-4-hydroxy-L-threonine phospho-lyase (adding water), EC 4.2.3.1
   4-(Phosphonooxy)-threonine + H2O → 4-Hydroxy-L-threonine + Phosphate  (cytosol)
   Genes: ane:AN27039_1019 or aos:AXE84_05070

4. O-Phospho-4-hydroxy-L-threonine:2-oxoglutarate aminotransferase, EC 2.6.1.52
   4-(Phosphonooxy)-threonine + 2-Oxoglutarate ⇌ 2-Oxo-3-hydroxy-4-phosphobutanoate + L-Glutamate  (cytosol)
   Genes: aos:AXE84_05155 or ane:AN27039_1047

5. PYRIDOXINE-4-DEHYDROGENASE-RXN, EC 1.1.1.65
   NADP + Pyridoxol ⇌ NADPH + H+ + Pyridoxal  (cytosol)
   Genes: kqi:F1D05_33595 or rru:Rru_A1059 or bur:Bcep18194_B1236

6. Rxnbwi-11.D, EC 2.7.1.35
   Pyridoxal + ATP ⇌ Pyridoxal phosphate + ADP + H+  (cytosol)
   Genes: ane:AN27039_0967

7. NAD-dependent threonine 4-phosphate dehydrogenase, EC 1.1.1.262
   NAD + 4-(Phosphonooxy)-threonine ⇌ 2-Amino-3-oxo-4-phosphonooxybutyrate + NADH + H+  (cytosol)
   Genes: rhj:HZY79_12550

8. rxn05116
   H+ + 2-Amino-3-oxo-4-phosphonooxybutyrate → 3-Amino-2-oxopropyl phosphate + CO2  (cytosol)
   Genes: rhj:HZY79_12550

Subsystem: Vitamin B6 metabolism